KBase model GCF_000284015.1: Lysine degradation
Organism: Blastococcus saxobsidens DD2
4 reactions and 14 genes.
The model file names no subsystems; reactions are grouped by the subsystem or pathway that their identifiers have in BiGG, VMH, KEGG or MetaCyc, so a group may be only a fragment of its pathway.

reaction | equation | compartment | EC | gene rule | PMID
6-Amino-2-oxohexanoate cyclation | 2-Oxo-6-aminocaproate => H2O + H+ + delta1-Piperideine-2-carboxylate | cytosol | - | - | -
Butanoyl-CoA:(acceptor) 2,3-oxidoreductase | NADH + H+ + Crotonyl-CoA => NAD + Butyryl-CoA | cytosol | 1.3.1.44, 1.3.8.1 | (BLASA_RS16225 and BLASA_RS07900 and BLASA_RS18925 and BLASA_RS05390) or (BLASA_RS05640 and BLASA_RS00210 and BLASA_RS11500 and BLASA_RS12825 and BLASA_RS10725 and BLASA_RS06945 and BLASA_RS04800 and BLASA_RS16280) | -
L-Lysine:oxygen 2-oxidoreductase (decarboxylating) | O2 + L-Lysine => H2O + CO2 + 5-Aminopentanamide | cytosol | 1.13.12.2 | BLASA_RS07690 | -
N6-(L-1,3-Dicarboxypropyl)-L-lysine:NAD+ oxidoreductase | H2O + NAD + Saccharopine <=> NADH + L-Glutamate + H+ + 2-Aminoadipate 6-semialdehyde | cytosol | 1.5.1.9 | BLASA_RS13035 | -